SRR9220141.asm1 (Gibbons-Lab/2021_microbiome_course_data): Histidine metabolism
Organism: an organism or community that the file does not name
11 reactions and 3 genes.
The model file names no subsystems; reactions are grouped by the subsystem or pathway that their identifiers have in BiGG, VMH, KEGG or MetaCyc, so a group may be only a fragment of its pathway.

1. Phosphoribosylpyrophosphate synthetase (PRPPS), EC 2.7.6.1
   ATP + Alpha-D-Ribose 5-phosphate <-> AMP + H+ + 5-Phospho-alpha-D-ribose 1-diphosphate  (cytosol)
   Genes: k141_148_58 or k141_55_21

2. ATP phosphoribosyltransferase (ATPPRT), EC 2.4.2.17
   ATP + 5-Phospho-alpha-D-ribose 1-diphosphate -> Diphosphate + 1-(5-Phosphoribosyl)-ATP  (cytosol)

3. Phosphoribosyl-ATP pyrophosphatase (PRATPP), EC 3.6.1.31
   H2O + 1-(5-Phosphoribosyl)-ATP -> H+ + Diphosphate + 1-(5-Phosphoribosyl)-AMP  (cytosol)

4. Histidinol-phosphatase (HISTP), EC 3.1.3.15
   H2O + L-Histidinol phosphate -> L-Histidinol + Phosphate  (cytosol)

5. Histidinol dehydrogenase, cytosol (HDH), EC 1.1.1.23
   H2O + L-Histidinol + 2 Nicotinamide adenine dinucleotide -> 3 H+ + L-Histidine + 2 Nicotinamide adenine dinucleotide - reduced  (cytosol)

6. Histidase r (HISDr), EC 4.3.1.3
   L-Histidine -> Ammonium + Urocanate  (cytosol)

7. Urocanase (URCN), EC 4.2.1.49
   H2O + Urocanate -> 4-Imidazolone-5-propanoate  (cytosol)

8. Imidazolonepropionase (IZPN), EC 3.5.2.7
   4-Imidazolone-5-propanoate + H2O -> N-Formimidoyl-L-glutamate  (cytosol)
   Genes: k141_20_23

9. 1-(5-phosphoribosyl)-5-[(5-phosphoribosylamino)methylideneamino)imidazole-4-carboxamide isomerase (PRMICI), EC 5.3.1.16
   1-(5-Phosphoribosyl)-5-[(5-phosphoribosylamino)methylideneamino]imidazole-4-carboxamide <-> 5-[(5-phospho-1-deoxyribulos-1-ylamino)methylideneamino]-1-(5-phosphoribosyl)imidazole-4-carboxamide  (cytosol)

10. Imidazole-glycerol-3-phosphate synthase (IG3PS), EC 2.4.2.-, 4.1.3.-
   L-Glutamine + 5-[(5-phospho-1-deoxyribulos-1-ylamino)methylideneamino]-1-(5-phosphoribosyl)imidazole-4-carboxamide -> 5-Amino-1-(5-Phospho-D-ribosyl)imidazole-4-carboxamide + D-erythro-1-(Imidazol-4-yl)glycerol 3-phosphate + L-Glutamate + H+  (cytosol)

11. Imidazoleglycerol-phosphate dehydratase (IGPDH), EC 4.2.1.19
   D-erythro-1-(Imidazol-4-yl)glycerol 3-phosphate -> H2O + 3-(Imidazol-4-yl)-2-oxopropyl phosphate  (cytosol)